One subsystem of EMBL GEMs Erysipelatoclostridium ramosum DSM 1402, a genome-scale metabolic model of Erysipelatoclostridium ramosum DSM 1402: 15 reactions and 12 genes.
The model file names no subsystems; reactions are grouped by the subsystem or pathway that their identifiers have in BiGG, VMH, KEGG or MetaCyc, so a group may be only a fragment of its pathway.

- H+ + 2 Pyruvate -> (S)-2-Acetolactate + CO2 in the cytosol. Acetolactate synthase (EC 2.2.1.6), encoded by ilvB or (ilvN and ilvB).
- (R)-2,3-Dihydroxy-3-methylbutanoate + Nicotinamide adenine dinucleotide phosphate <-> (S)-2-Acetolactate + H+ + Nicotinamide adenine dinucleotide phosphate - reduced in the cytosol. Ketol-acid reductoisomerase (2,3-dihydroxy-3-methylbutanoate) (EC 1.1.1.86), encoded by ilvC.
- (R)-2,3-Dihydroxy-3-methylbutanoate -> 3-Methyl-2-oxobutanoate + H2O in the cytosol. Dihydroxy-acid dehydratase (2,3-dihydroxy-3-methylbutanoate) (EC 4.2.1.9), encoded by ilvD or WP_003539601.1.
- 3-Methyl-2-oxobutanoate + Acetyl-CoA + H2O -> 3-Carboxy-3-hydroxy-4-methylpentanoate + Coenzyme A + H+ in the cytosol. 2-isopropylmalate synthase (EC 2.3.3.13), encoded by leuA.
- 2-Isopropylmaleate + H2O <-> 3-Carboxy-3-hydroxy-4-methylpentanoate in the cytosol. 2-isopropylmalate hydratase (EC 4.2.1.33), encoded by leuC and leuD.
- 2-Oxoglutarate + L-Valine <-> 3-Methyl-2-oxobutanoate + L-Glutamate in the cytosol. Valine transaminase (EC 2.6.1.6), encoded by I6I62_RS05100.
- 2-Oxoglutarate + L-Isoleucine <-> (S)-3-Methyl-2-oxopentanoate + L-Glutamate in the cytosol. Isoleucine transaminase (EC 2.6.1.42), encoded by I6I62_RS05100.
- 2-Oxoglutarate + L-Leucine <-> 4-Methyl-2-oxopentanoate + L-Glutamate in the cytosol. Leucine transaminase (EC 2.6.1.67), encoded by I6I62_RS05100.
- 3-Carboxy-2-hydroxy-4-methylpentanoate + Nicotinamide adenine dinucleotide -> 3-Carboxy-4-methyl-2-oxopentanoate + H+ + Nicotinamide adenine dinucleotide - reduced in the cytosol. 3-isopropylmalate dehydrogenase (EC 1.1.1.85), encoded by leuB.
- 3-Carboxy-4-methyl-2-oxopentanoate + H+ -> 4-Methyl-2-oxopentanoate + CO2 in the cytosol. 2-Oxo-4-methyl-3-carboxypentanoate decarboxylation (EC 1.1.1.85), spontaneous (no gene).
- 3-Carboxy-2-hydroxy-4-methylpentanoate <-> 2-Isopropylmaleate + H2O in the cytosol. 3-isopropylmalate dehydratase (EC 4.2.1.33), encoded by leuC and leuD.
- L-Threonine -> 2-Oxobutanoate + Ammonium in the cytosol. L-threonine deaminase (EC 4.3.1.19), encoded by I6I62_RS03380 or WP_003537050.1.
- 2-Oxobutanoate + H+ + Pyruvate -> (S)-2-Aceto-2-hydroxybutanoate + CO2 in the cytosol. 2-aceto-2-hydroxybutanoate synthase (EC 2.2.1.6), encoded by ilvN and ilvB.
- (S)-2-Aceto-2-hydroxybutanoate + H+ + Nicotinamide adenine dinucleotide phosphate - reduced <-> (R)-2,3-Dihydroxy-3-methylpentanoate + Nicotinamide adenine dinucleotide phosphate in the cytosol. Ketol-acid reductoisomerase (2-Acetolactate) (EC 1.1.1.86), encoded by ilvC.
- (R)-2,3-Dihydroxy-3-methylpentanoate -> (S)-3-Methyl-2-oxopentanoate + H2O in the cytosol. Dihydroxy-acid dehydratase (2,3-dihydroxy-3-methylpentanoate) (EC 4.2.1.9), encoded by ilvD or WP_003539601.1.

Subsystem: Valine, leucine, and isoleucine metabolism